The Consensus Genome-Scale Metabolic Model of Kluyveromyces marxianus (LabFisUFV/KmarxianusEthanol): Glycosylphosphatidylinositol(GPI)-anchor biosynthesis
Organism: Kluyveromyces marxianus
21 reactions and 13 genes.

1. 6-O-{alpha-D-mannosyl-(1->2)-alpha-D-mannosyl-(1->6)-2-O-[(2-aminoethyl)phosphoryl]-alpha-D-mannosyl-(1->4)-alpha-D-glucosaminyl}-O-acyl-1-phosphatidyl-1D-myo-inositol[c]+phosphatidylethanolamine[c]=>6-[6-(2-aminoethylphosphoryl)-alpha-mannosyl-(1->6)-2-(2-aminoethylphosphoryl)-alpha-mannosyl-(1->6)-alpha-2-(2-aminoethylphosphoryl)mannosyl-(1->4)-alpha-glucosaminyl]-O-acyl-1-phosphatidyl-1D-myo-inositol[c]+diglyceride[c]
   phosphatidylethanolamine + 6-O-{alpha-D-mannosyl-(1->2)-alpha-D-mannosyl-(1->6)-2-O-[(2-aminoethyl)phosphoryl]-alpha-D-mannosyl-(1->4)-alpha-D-glucosaminyl}-O-acyl-1-phosphatidyl-1D-myo-inositol + 30.824 prot_W0T7J7 => diglyceride + 6-[6-(2-aminoethylphosphoryl)-alpha-mannosyl-(1->6)-2-(2-aminoethylphosphoryl)-alpha-mannosyl-(1->6)-alpha-2-(2-aminoethylphosphoryl)mannosyl-(1->4)-alpha-glucosaminyl]-O-acyl-1-phosphatidyl-1D-myo-inositol  (cytoplasm)
   Genes: GPI13 [KLMA_30302]

2. G00141[m]+phosphatidylethanolamine[m]=>diglyceride[m]+G00151[m], EC 2.7.-.-
   phosphatidylethanolamine [mitochondrion] + G00141 [mitochondrion] + 20.1969 prot_W0TBB3 [cytoplasm] => diglyceride [mitochondrion] + G00151 [mitochondrion]
   Genes: LAS21 [KLMA_50071]

3. G00141[r]+phosphatidylethanolamine[r]=>diglyceride[r]+G00151[r], EC 2.7.-.-
   phosphatidylethanolamine [endoplasmic Reticulum] + G00141 [endoplasmic Reticulum] + 20.1969 prot_W0TBB3 [cytoplasm] => diglyceride [endoplasmic Reticulum] + G00151 [endoplasmic Reticulum]
   Genes: LAS21 [KLMA_50071]

4. 6-O-[alpha-D-mannosyl-(1->4)-alpha-D-glucosaminyl]-O-acyl-1-phosphatidyl-1D-myo-inositol[m]+phosphatidylethanolamine[m]=>6-O-{2-O-[(2-aminoethyl)phosphoryl]-alpha-D-mannosyl-(1->4)-alpha-D-glucosaminyl}-O-acyl-1-phosphatidyl-1D-myo-inositol[m]+diglyceride[m], EC 2.7.-.-
   phosphatidylethanolamine [mitochondrion] + 6-O-[alpha-D-mannosyl-(1->4)-alpha-D-glucosaminyl]-O-acyl-1-phosphatidyl-1D-myo-inositol [mitochondrion] + 3.20227 prot_W0TFN3 [cytoplasm] => diglyceride [mitochondrion] + 6-O-{2-O-[(2-aminoethyl)phosphoryl]-alpha-D-mannosyl-(1->4)-alpha-D-glucosaminyl}-O-acyl-1-phosphatidyl-1D-myo-inositol [mitochondrion]
   Genes: MCD4 [KLMA_50250]

5. 6-O-{2-O-[(2-aminoethyl)phosphoryl]-alpha-D-mannosyl-(1->4)-alpha-D-glucosaminyl}-O-acyl-1-phosphatidyl-1D-myo-inositol[m]+G10617[m]=>6-O-{alpha-D-mannosyl-(1->6)-2-O-[(2-aminoethyl)phosphoryl]-alpha-D-mannosyl-(1->4)-alpha-D-glucosaminyl}-O-acyl-1-phosphatidyl-1D-myo-inositol[m]+G10622[m], EC 2.4.1.-
   6-O-{2-O-[(2-aminoethyl)phosphoryl]-alpha-D-mannosyl-(1->4)-alpha-D-glucosaminyl}-O-acyl-1-phosphatidyl-1D-myo-inositol [mitochondrion] + G10617 [mitochondrion] + 1.14797 prot_W0TH21 [cytoplasm] => 6-O-{alpha-D-mannosyl-(1->6)-2-O-[(2-aminoethyl)phosphoryl]-alpha-D-mannosyl-(1->4)-alpha-D-glucosaminyl}-O-acyl-1-phosphatidyl-1D-myo-inositol [mitochondrion] + G10622 [mitochondrion]
   Genes: GPI18 [KLMA_60113]

6. 6-O-{alpha-D-mannosyl-(1->6)-2-O-[(2-aminoethyl)phosphoryl]-alpha-D-mannosyl-(1->4)-alpha-D-glucosaminyl}-O-acyl-1-phosphatidyl-1D-myo-inositol[m]+G10617[m]=>6-O-{alpha-D-mannosyl-(1->2)-alpha-D-mannosyl-(1->6)-2-O-[(2-aminoethyl)phosphoryl]-alpha-D-mannosyl-(1->4)-alpha-D-glucosaminyl}-O-acyl-1-phosphatidyl-1D-myo-inositol[m]+G10622[m], EC 2.4.1.-
   6-O-{alpha-D-mannosyl-(1->6)-2-O-[(2-aminoethyl)phosphoryl]-alpha-D-mannosyl-(1->4)-alpha-D-glucosaminyl}-O-acyl-1-phosphatidyl-1D-myo-inositol [mitochondrion] + G10617 [mitochondrion] + 7.6209 prot_W0TD86 [cytoplasm] => 6-O-{alpha-D-mannosyl-(1->2)-alpha-D-mannosyl-(1->6)-2-O-[(2-aminoethyl)phosphoryl]-alpha-D-mannosyl-(1->4)-alpha-D-glucosaminyl}-O-acyl-1-phosphatidyl-1D-myo-inositol [mitochondrion] + G10622 [mitochondrion]
   Genes: GPI10 [KLMA_60009]

7. 6-O-{alpha-D-mannosyl-(1->2)-alpha-D-mannosyl-(1->6)-2-O-[(2-aminoethyl)phosphoryl]-alpha-D-mannosyl-(1->4)-alpha-D-glucosaminyl}-O-acyl-1-phosphatidyl-1D-myo-inositol[m]+G10617[m]=>G00140[m]+G10622[m]
   6-O-{alpha-D-mannosyl-(1->2)-alpha-D-mannosyl-(1->6)-2-O-[(2-aminoethyl)phosphoryl]-alpha-D-mannosyl-(1->4)-alpha-D-glucosaminyl}-O-acyl-1-phosphatidyl-1D-myo-inositol [mitochondrion] + G10617 [mitochondrion] + 4.99933 prot_W0T536 [cytoplasm] => G00140 [mitochondrion] + G10622 [mitochondrion]
   Genes: SMP3 [KLMA_10289]

8. 6-O-[alpha-D-mannosyl-(1->4)-alpha-D-glucosaminyl]-O-acyl-1-phosphatidyl-1D-myo-inositol[r]+phosphatidylethanolamine[r]=>6-O-{2-O-[(2-aminoethyl)phosphoryl]-alpha-D-mannosyl-(1->4)-alpha-D-glucosaminyl}-O-acyl-1-phosphatidyl-1D-myo-inositol[r]+diglyceride[r], EC 2.7.-.-
   6-O-[alpha-D-mannosyl-(1->4)-alpha-D-glucosaminyl]-O-acyl-1-phosphatidyl-1D-myo-inositol [endoplasmic Reticulum] + phosphatidylethanolamine [endoplasmic Reticulum] + 3.20227 prot_W0TFN3 [cytoplasm] => 6-O-{2-O-[(2-aminoethyl)phosphoryl]-alpha-D-mannosyl-(1->4)-alpha-D-glucosaminyl}-O-acyl-1-phosphatidyl-1D-myo-inositol [endoplasmic Reticulum] + diglyceride [endoplasmic Reticulum]
   Genes: MCD4 [KLMA_50250]

9. 6-O-{2-O-[(2-aminoethyl)phosphoryl]-alpha-D-mannosyl-(1->4)-alpha-D-glucosaminyl}-O-acyl-1-phosphatidyl-1D-myo-inositol[r]+G10617[r]=>6-O-{alpha-D-mannosyl-(1->6)-2-O-[(2-aminoethyl)phosphoryl]-alpha-D-mannosyl-(1->4)-alpha-D-glucosaminyl}-O-acyl-1-phosphatidyl-1D-myo-inositol[r]+G10622[r], EC 2.4.1.-
   6-O-{2-O-[(2-aminoethyl)phosphoryl]-alpha-D-mannosyl-(1->4)-alpha-D-glucosaminyl}-O-acyl-1-phosphatidyl-1D-myo-inositol [endoplasmic Reticulum] + G10617 [endoplasmic Reticulum] + 1.14797 prot_W0TH21 [cytoplasm] => 6-O-{alpha-D-mannosyl-(1->6)-2-O-[(2-aminoethyl)phosphoryl]-alpha-D-mannosyl-(1->4)-alpha-D-glucosaminyl}-O-acyl-1-phosphatidyl-1D-myo-inositol [endoplasmic Reticulum] + G10622 [endoplasmic Reticulum]
   Genes: GPI18 [KLMA_60113]

10. 6-O-{alpha-D-mannosyl-(1->6)-2-O-[(2-aminoethyl)phosphoryl]-alpha-D-mannosyl-(1->4)-alpha-D-glucosaminyl}-O-acyl-1-phosphatidyl-1D-myo-inositol[r]+G10617[r]=>6-O-{alpha-D-mannosyl-(1->2)-alpha-D-mannosyl-(1->6)-2-O-[(2-aminoethyl)phosphoryl]-alpha-D-mannosyl-(1->4)-alpha-D-glucosaminyl}-O-acyl-1-phosphatidyl-1D-myo-inositol[r]+G10622[r], EC 2.4.1.-
   6-O-{alpha-D-mannosyl-(1->6)-2-O-[(2-aminoethyl)phosphoryl]-alpha-D-mannosyl-(1->4)-alpha-D-glucosaminyl}-O-acyl-1-phosphatidyl-1D-myo-inositol [endoplasmic Reticulum] + G10617 [endoplasmic Reticulum] + 7.6209 prot_W0TD86 [cytoplasm] => 6-O-{alpha-D-mannosyl-(1->2)-alpha-D-mannosyl-(1->6)-2-O-[(2-aminoethyl)phosphoryl]-alpha-D-mannosyl-(1->4)-alpha-D-glucosaminyl}-O-acyl-1-phosphatidyl-1D-myo-inositol [endoplasmic Reticulum] + G10622 [endoplasmic Reticulum]
   Genes: GPI10 [KLMA_60009]

11. 6-O-{alpha-D-mannosyl-(1->2)-alpha-D-mannosyl-(1->6)-2-O-[(2-aminoethyl)phosphoryl]-alpha-D-mannosyl-(1->4)-alpha-D-glucosaminyl}-O-acyl-1-phosphatidyl-1D-myo-inositol[r]+G10617[r]=>G00140[r]+G10622[r]
   6-O-{alpha-D-mannosyl-(1->2)-alpha-D-mannosyl-(1->6)-2-O-[(2-aminoethyl)phosphoryl]-alpha-D-mannosyl-(1->4)-alpha-D-glucosaminyl}-O-acyl-1-phosphatidyl-1D-myo-inositol [endoplasmic Reticulum] + G10617 [endoplasmic Reticulum] + 4.99933 prot_W0T536 [cytoplasm] => G00140 [endoplasmic Reticulum] + G10622 [endoplasmic Reticulum]
   Genes: SMP3 [KLMA_10289]

12. 1-phosphatidyl-1D-myo-inositol[c]+G10610[c]<=>G00143[c]+G10619[c], EC 2.4.1.198
   1-phosphatidyl-1D-myo-inositol + G10610 + 9.3881 prot_W0TE79 => G00143 + G10619  (cytoplasm)
   Genes: GPI1 [KLMA_60067]

13. 1-phosphatidyl-1D-myo-inositol[c]+G10610[c]<=>G00143[c]+G10619[c] (reversible), EC 2.4.1.198
   G00143 + G10619 + 3.34366 prot_W0TE79 => 1-phosphatidyl-1D-myo-inositol + G10610  (cytoplasm)
   Genes: GPI1 [KLMA_60067]

14. G00143[c]+H2O[c]=>acetate[c]+G00144[c], EC 3.5.1.89
   H2O + G00143 + 1.41811 prot_W0THS8 => acetate + G00144  (cytoplasm)
   Genes: GPI12 [KLMA_80045]

15. G00144[c]+palmitoyl-CoA[c]=>6-(alpha-D-glucosaminyl)-O-acyl-1-phosphatidyl-1D-myo-inositol[c]+coenzyme A[c], EC 2.3.-.-
   palmitoyl-CoA + G00144 + 1.41418 prot_W0TBJ2 => CoA + 6-(alpha-D-glucosaminyl)-O-acyl-1-phosphatidyl-1D-myo-inositol  (cytoplasm)
   Genes: GWT1 [KLMA_30164]

16. 6-(alpha-D-glucosaminyl)-O-acyl-1-phosphatidyl-1D-myo-inositol[c]+G10617[c]=>6-O-[alpha-D-mannosyl-(1->4)-alpha-D-glucosaminyl]-O-acyl-1-phosphatidyl-1D-myo-inositol[c]+G10622[c]
   6-(alpha-D-glucosaminyl)-O-acyl-1-phosphatidyl-1D-myo-inositol + G10617 + 26.5164 prot_W0T6U1 => 6-O-[alpha-D-mannosyl-(1->4)-alpha-D-glucosaminyl]-O-acyl-1-phosphatidyl-1D-myo-inositol + G10622  (cytoplasm)
   Genes: GPI14 [KLMA_20687]

17. 6-(alpha-D-glucosaminyl)-O-acyl-1-phosphatidyl-1D-myo-inositol[c]+G10617[c]=>6-O-[alpha-D-mannosyl-(1->4)-alpha-D-glucosaminyl]-O-acyl-1-phosphatidyl-1D-myo-inositol[c]+G10622[c]
   6-(alpha-D-glucosaminyl)-O-acyl-1-phosphatidyl-1D-myo-inositol + G10617 + 3.0157 prot_W0T6C5 => 6-O-[alpha-D-mannosyl-(1->4)-alpha-D-glucosaminyl]-O-acyl-1-phosphatidyl-1D-myo-inositol + G10622  (cytoplasm)
   Genes: PBN1 [KLMA_10032]

18. 1-phosphatidyl-1D-myo-inositol[r]+G10610[r]<=>G00143[r]+G10619[r], EC 2.4.1.198
   1-phosphatidyl-1D-myo-inositol [endoplasmic Reticulum] + G10610 [endoplasmic Reticulum] + 3.25293 prot_W0T8H7 [cytoplasm] => G00143 [endoplasmic Reticulum] + G10619 [endoplasmic Reticulum]
   Genes: GPI2 [KLMA_10762]

19. 1-phosphatidyl-1D-myo-inositol[r]+G10610[r]<=>G00143[r]+G10619[r] (reversible), EC 2.4.1.198
   G00143 [endoplasmic Reticulum] + G10619 [endoplasmic Reticulum] + 1.47012 prot_W0T8H7 [cytoplasm] => 1-phosphatidyl-1D-myo-inositol [endoplasmic Reticulum] + G10610 [endoplasmic Reticulum]
   Genes: GPI2 [KLMA_10762]

20. 1-phosphatidyl-1D-myo-inositol[r]+G10610[r]<=>G00143[r]+G10619[r], EC 2.4.1.198
   1-phosphatidyl-1D-myo-inositol [endoplasmic Reticulum] + G10610 [endoplasmic Reticulum] + 0.872265 prot_W0TAB5 [cytoplasm] => G00143 [endoplasmic Reticulum] + G10619 [endoplasmic Reticulum]
   Genes: SPT14 [KLMA_30461]

21. 1-phosphatidyl-1D-myo-inositol[r]+G10610[r]<=>G00143[r]+G10619[r] (reversible), EC 2.4.1.198
   G00143 [endoplasmic Reticulum] + G10619 [endoplasmic Reticulum] + 2.35567 prot_W0TAB5 [cytoplasm] => 1-phosphatidyl-1D-myo-inositol [endoplasmic Reticulum] + G10610 [endoplasmic Reticulum]
   Genes: SPT14 [KLMA_30461]

Genes: GPI1, GPI10, GPI12, GPI13, GPI18, GWT1, LAS21, MCD4, GPI14, PBN1, SMP3, GPI2, SPT14